Riboflavin metabolism in Staphylococcus aureus subsp. aureus NCTC 8325
Subsystem of Staphylococcus aureus subsp. aureus NCTC 8325 (ModelSEED/ProjectNotebooks), a genome-scale metabolic model of Staphylococcus aureus subsp. aureus NCTC 8325. It holds 8 reactions and 5 genes.
The model file names no subsystems; reactions are grouped by the subsystem or pathway that their identifiers have in BiGG, VMH, KEGG or MetaCyc, so a group may be only a fragment of its pathway.

reaction | equation | compartment | EC | gene rule | PMID
rxn00300: GTP 7,8-8,9-dihydrolase (pyrophosphate-forming) | GTP + 3 H2O -> PPi + H+ + 2,5-Diamino-6-(5'-phosphoribosylamino)-4-pyrimidineone + Formate | cytosol | 3.5.4.25 | peg_1781 | -
rxn02475: 2,5-Diamino-6-hydroxy-4-(5-phosphoribosylamino)-pyrimidine | H+ + 2,5-Diamino-6-(5'-phosphoribosylamino)-4-pyrimidineone + H2O -> 5-Amino-6--5-phosphoribosylaminouracil + NH3 | cytosol | 3.5.4.26 | peg_1783 | -
rxn02474: 5-amino-6-(5-phosphoribitylamino)uracil:NADP+ 1'-oxidoreductase | NADP + 5-Amino-6--5-phosphoribitylaminouracil <-> 5-Amino-6--5-phosphoribosylaminouracil + H+ + NADPH | cytosol | 1.1.1.193 | peg_1783 | -
rxn05040: 3,4-Dihydroxy-2-butanone 4-phosphate synthase | D-Ribulose5-phosphate -> H+ + 3-4-dihydroxy-2-butanone4-phosphate + Formate | cytosol | 4.1.99.12 | peg_1781 | -
rxn03080: 6,7-Dimethyl-8-(1-D-ribityl)lumazine:6,7-dimethyl-8-(1-D-ribityl) | 3-4-dihydroxy-2-butanone4-phosphate + 4--1-D-Ribitylamino-5-aminouracil <-> H+ + 6-7-Dimethyl-8--1-D-ribityllumazine + Phosphate + 2 H2O | cytosol | 2.5.1.78 | peg_1780 | -
rxn00048: 6,7-Dimethyl-8-(1-D-ribityl)lumazine:6,7-dimethyl-8-(1-D-ribityl) | 2 6-7-Dimethyl-8--1-D-ribityllumazine -> Riboflavin + 4--1-D-Ribitylamino-5-aminouracil | cytosol | 2.5.1.9 | peg_1782 | -
rxn00392: ATP:riboflavin 5'-phosphotransferase | Riboflavin + ATP <-> FMN + ADP | cytosol | 2.7.1.26 | GAP | -
rxn00122: ATP:FMN adenylyltransferase | FMN + ATP -> PPi + FAD | cytosol | 2.7.7.2 | GAP | -